dZTP biosynthesis in Enterococcus faecalis
Subsystem of KB1 (AGStecher/OMM12-Resource), a genome-scale metabolic model of Enterococcus faecalis. It holds 31 reactions and 3 genes.

1. NAD+ phosphohydrolase (rxn00076_c0), EC 3.6.1.23, 3.6.1.9, 3.6.1.19
   H2O + NAD -> 2 H+ + AMP + Nicotinamide ribonucleotide  (cytosol)
   Genes: QQR13258_1

2. ATP:2'-deoxy-5-hydroxymethylcytidine-5'-diphosphate phosphotransferase (rxn00107_c0), EC 2.7.4.6
   ATP + 2'-Deoxy-5-hydroxymethylcytidine-5'-diphosphate <-> ADP + 2'-Deoxy-5-hydroxymethylcytidine-5'-triphosphate  (cytosol)

3. ATP:UDP phosphotransferase (rxn00117_c0), EC 2.7.4.6
   ATP + UDP <-> ADP + UTP  (cytosol)

4. Uridine triphosphate pyrophosphohydrolase (rxn00463_c0), EC 3.6.1.23, 3.6.1.9, 3.6.1.19
   H2O + UTP -> PPi + 2 H+ + UMP  (cytosol)
   Genes: QQR13258_1

5. FAD nucleotidohydrolase (rxn00121_c0), EC 3.6.1.23, 3.6.1.9, 3.6.1.19
   H2O + FAD -> 2 H+ + AMP + FMN  (cytosol)
   Genes: QQR13258_1

6. UDP-glucose glucophosphohydrolase (rxn00212_c0), EC 3.6.1.23, 3.6.1.9, 3.6.1.19
   H2O + UDP-glucose -> 2 H+ + UMP + Glucose-1-phosphate  (cytosol)
   Genes: QQR13258_1

7. ATP:GDP phosphotransferase (rxn00237_c0), EC 2.7.4.6
   ATP + GDP <-> ADP + GTP  (cytosol)

8. ATP:nucleoside-diphosphate phosphotransferase (rxn00238_c0), EC 2.7.4.6
   ATP + NDP <-> ADP + NTP  (cytosol)

9. GTP diphosphohydrolase (diphosphate-forming) (rxn00301_c0), EC 3.6.1.23, 3.6.1.9, 3.6.1.19
   H2O + GTP -> PPi + 2 H+ + GMP  (cytosol)
   Genes: QQR13258_1

10. ATP:GMP phosphotransferase (rxn00239_c0), EC 2.7.4.8
   H+ + ATP + GMP <-> ADP + GDP  (cytosol)
   Genes: QQR13227_1

11. 3'-phosphoadenylyl-sulfate sulfohydrolase (rxn00359_c0), EC 3.6.1.23, 3.6.1.9, 3.6.1.19
   H2O + 3-phosphoadenylylsulfate -> 2 H+ + Adenosine 3-5-bisphosphate + Sulfate  (cytosol)
   Genes: QQR13258_1

12. ATP:CDP phosphotransferase (rxn00409_c0), EC 2.7.4.6
   ATP + CDP <-> ADP + CTP  (cytosol)

13. ATP:IDP phosphotransferase (rxn00515_c0), EC 2.7.4.6
   ATP + IDP <-> ADP + ITP  (cytosol)

14. Inosine 5'-triphosphate pyrophosphohydrolase (rxn00514_c0), EC 3.6.1.23, 3.6.1.9, 3.6.1.19
   H2O + ITP -> PPi + 2 H+ + IMP  (cytosol)
   Genes: QQR13258_1

15. N6-(1,2-dicarboxyethyl)AMP AMP-lyase (fumarate-forming) (rxn00800_c0), EC 4.3.2.2
   Adenylosuccinate <-> AMP + Fumarate  (cytosol)
   Genes: QQR12640_1

16. 1-(5'-Phosphoribosyl)-5-amino-4-(N-succinocarboxamide)-imidazole AMP-lyase (rxn03136_c0), EC 4.3.2.2
   SAICAR <-> H+ + Fumarate + AICAR  (cytosol)
   Genes: QQR12640_1

17. ATP:dADP phosphotransferase (rxn00839_c0), EC 2.7.4.6
   ATP + dADP <-> ADP + dATP  (cytosol)

18. ATP:dTDP phosphotransferase (rxn01512_c0), EC 2.7.4.6
   ATP + dTDP <-> ADP + TTP  (cytosol)

19. ATP:dCDP phosphotransferase (rxn01673_c0), EC 2.7.4.6
   ATP + dCDP <-> ADP + dCTP  (cytosol)

20. ATP:dUDP phosphotransferase (rxn01678_c0), EC 2.7.4.6
   ATP + dUDP <-> ADP + dUTP  (cytosol)

21. dUTP nucleotidohydrolase (rxn01519_c0), EC 3.6.1.23, 3.6.1.9, 3.6.1.19
   H2O + dUTP -> PPi + 2 H+ + dUMP  (cytosol)
   Genes: QQR13258_1

22. XTP pyrophosphohydrolase (rxn01962_c0), EC 3.6.1.23, 3.6.1.9, 3.6.1.19
   H2O + XTP -> PPi + 2 H+ + XMP  (cytosol)
   Genes: QQR13258_1

23. Deamino-NAD+ nucleotidohydrolase (rxn02154_c0), EC 3.6.1.23, 3.6.1.9, 3.6.1.19
   H2O + Deamido-NAD -> 2 H+ + AMP + Nicotinate ribonucleotide  (cytosol)
   Genes: QQR13258_1

24. Dephospho-CoA nucleotidohydrolase (rxn02176_c0), EC 3.6.1.23, 3.6.1.9, 3.6.1.19
   H2O + Dephospho-CoA -> 2 H+ + AMP + Phosphopantetheine  (cytosol)
   Genes: QQR13258_1

25. ATP:dIDP phosphotransferase (rxn02517_c0), EC 2.7.4.6
   ATP + dIDP <-> ADP + dITP  (cytosol)

26. 2'-Deoxyinosine-5'-triphosphate pyrophosphohydrolase (rxn02518_c0), EC 3.6.1.23, 3.6.1.9, 3.6.1.19
   H2O + dITP -> PPi + 2 H+ + dIMP  (cytosol)
   Genes: QQR13258_1

27. Dinucleotide nucleotidohydrolase (rxn05763_c0), EC 3.6.1.23, 3.6.1.9, 3.6.1.19
   H2O + Dinucleotide -> 2 Mononucleotide  (cytosol)
   Genes: QQR13258_1

28. inosine triphosphate pyrophosphatase (rxn11771_c0), EC 3.6.1.23, 3.6.1.9, 3.6.1.19
   H2O + 6-Thioinosine-5'-triphosphate -> PPi + H+ + 6-Thioinosine 5'-monophosphate  (cytosol)
   Genes: QQR13258_1

29. 2'-Deoxyguanosine 5'-triphosphate diphosphohydrolase (rxn01351_c0), EC 3.6.1.23, 3.6.1.9, 3.6.1.19
   H2O + dGTP -> PPi + 2 H+ + dGMP  (cytosol)
   Genes: QQR13258_1

30. ATP:(d)GMP phosphotransferase (rxn01509_c0), EC 2.7.4.8
   H+ + ATP + dGMP <-> ADP + dGDP  (cytosol)
   Genes: QQR13227_1

31. ATP:dGDP phosphotransferase (rxn01353_c0), EC 2.7.4.6
   ATP + dGDP <-> ADP + dGTP  (cytosol)

Genes: QQR13258_1, QQR13227_1, QQR12640_1